Pathway: Chlorocyclohexane and chlorobenzene degradation - Pseudomonas putida F1
KEGG pathway ppf00361
Organism: Pseudomonas putida F1 (Prokaryotes > Bacteria > other Gammaproteobacteria > Pseudomonas)
The steps and any description are KEGG's general ones. This genome's genes are matched to them by orthology.
Class: Metabolism > Xenobiotics biodegradation and metabolism

Benzene/toluene degradation, benzene => catechol / toluene => 3-methylcatechol (module M00547, complete in this genome):
1) Benzene => cis-1,2-Dihydrobenzene-1,2-diol. Benzene + Oxygen + NADH + H+ <=> cis-1,2-Dihydrobenzene-1,2-diol + NAD+ (R03543, EC 1.14.12.3). Catalysed by benzene/toluene/chlorobenzene dioxygenase subunit alpha: Pput_2881; benzene/toluene/chlorobenzene dioxygenase subunit beta: Pput_2880; benzene/toluene/chlorobenzene dioxygenase ferredoxin component: Pput_2879; benzene/toluene/chlorobenzene dioxygenase ferredoxin reductase component: Pput_2878.
2) cis-1,2-Dihydrobenzene-1,2-diol => Catechol. cis-1,2-Dihydrobenzene-1,2-diol + NAD+ <=> Catechol + NADH + H+ (R00812, EC 1.3.1.19). Catalysed by cis-1,2-dihydrobenzene-1,2-diol/chlorobenzene dihydrodiol dehydrogenase: Pput_2877.
3) New starting compound: Toluene => Toluene-cis-dihydrodiol. Toluene + Oxygen + NADH + H+ <=> Toluene-cis-dihydrodiol + NAD+ (R03559, EC 1.14.12.11). Catalysed by benzene/toluene/chlorobenzene dioxygenase subunit alpha: Pput_2881; benzene/toluene/chlorobenzene dioxygenase subunit beta: Pput_2880; benzene/toluene/chlorobenzene dioxygenase ferredoxin component: Pput_2879; benzene/toluene/chlorobenzene dioxygenase ferredoxin reductase component: Pput_2878.
4) Toluene-cis-dihydrodiol => 2,3-Dihydroxytoluene. Toluene-cis-dihydrodiol + NAD+ <=> 2,3-Dihydroxytoluene + NADH + H+ (R04088, EC 1.3.1.19). Catalysed by cis-1,2-dihydrobenzene-1,2-diol/chlorobenzene dihydrodiol dehydrogenase: Pput_2877.

Further reactions:
  1,2,4-Trichlorobenzene => 3,4,6-Trichloro-cis-1,2-dihydroxycyclohexa-3,5-diene. 1,2,4-Trichlorobenzene + NADH + H+ + Oxygen <=> 3,4,6-Trichloro-cis-1,2-dihydroxycyclohexa-3,5-diene + NAD+ (R06831, EC 1.14.12.26). Catalysed by benzene/toluene/chlorobenzene dioxygenase subunit alpha: Pput_2881; benzene/toluene/chlorobenzene dioxygenase subunit beta: Pput_2880; benzene/toluene/chlorobenzene dioxygenase ferredoxin component: Pput_2879; benzene/toluene/chlorobenzene dioxygenase ferredoxin reductase component: Pput_2878.
  3,4,6-Trichloro-cis-1,2-dihydroxycyclohexa-3,5-diene => 3,4,6-Trichlorocatechol. 3,4,6-Trichloro-cis-1,2-dihydroxycyclohexa-3,5-diene + NAD+ <=> 3,4,6-Trichlorocatechol + NADH + H+ (R06832, EC 1.3.1.119). Catalysed by cis-1,2-dihydrobenzene-1,2-diol/chlorobenzene dihydrodiol dehydrogenase: Pput_2877.
  2,5-Dichloro-carboxymethylenebut-2-en-4-olide => 2,5-Dichloro-4-oxohex-2-enedioate. 2,5-Dichloro-carboxymethylenebut-2-en-4-olide + H2O <=> 2,5-Dichloro-4-oxohex-2-enedioate (R06835, EC 3.1.1.45). Catalysed by carboxymethylenebutenolidase: Pput_2906.
  1,4-Dichlorobenzene => 3,6-Dichloro-cis-1,2-dihydroxycyclohexa-3,5-diene. 1,4-Dichlorobenzene + Oxygen + NADH + H+ <=> 3,6-Dichloro-cis-1,2-dihydroxycyclohexa-3,5-diene + NAD+ (R05429, EC 1.14.12.26). Catalysed by benzene/toluene/chlorobenzene dioxygenase subunit alpha: Pput_2881; benzene/toluene/chlorobenzene dioxygenase subunit beta: Pput_2880; benzene/toluene/chlorobenzene dioxygenase ferredoxin component: Pput_2879; benzene/toluene/chlorobenzene dioxygenase ferredoxin reductase component: Pput_2878.
  3,6-Dichloro-cis-1,2-dihydroxycyclohexa-3,5-diene => 3,6-Dichlorocatechol. 3,6-Dichloro-cis-1,2-dihydroxycyclohexa-3,5-diene + NAD+ <=> 3,6-Dichlorocatechol + NADH + H+ (R05397, EC 1.3.1.119). Catalysed by cis-1,2-dihydrobenzene-1,2-diol/chlorobenzene dihydrodiol dehydrogenase: Pput_2877.
  cis-2-Chloro-4-carboxymethylenebut-2-en-1,4-olide => 2-Chloromaleylacetate. cis-2-Chloro-4-carboxymethylenebut-2-en-1,4-olide + H2O <=> 2-Chloromaleylacetate (R05511, EC 3.1.1.45). Catalysed by carboxymethylenebutenolidase: Pput_2906.
  Chlorobenzene => 3-Chloro-cis-1,2-dihydroxycyclohexa-3,5-diene. Chlorobenzene + Oxygen + NADH + H+ <=> 3-Chloro-cis-1,2-dihydroxycyclohexa-3,5-diene + NAD+ (R06856, EC 1.14.12.26). Catalysed by benzene/toluene/chlorobenzene dioxygenase subunit alpha: Pput_2881; benzene/toluene/chlorobenzene dioxygenase subunit beta: Pput_2880; benzene/toluene/chlorobenzene dioxygenase ferredoxin component: Pput_2879; benzene/toluene/chlorobenzene dioxygenase ferredoxin reductase component: Pput_2878.
  3-Chloro-cis-1,2-dihydroxycyclohexa-3,5-diene => 3-Chlorocatechol. 3-Chloro-cis-1,2-dihydroxycyclohexa-3,5-diene + NAD+ <=> 3-Chlorocatechol + NADH + H+ (R06857, EC 1.3.1.119). Catalysed by cis-1,2-dihydrobenzene-1,2-diol/chlorobenzene dihydrodiol dehydrogenase: Pput_2877.
  trans-4-Carboxymethylenebut-2-en-4-olide => 2-Maleylacetate. trans-4-Carboxymethylenebut-2-en-4-olide + H2O <=> 2-Maleylacetate (R06838, EC 3.1.1.45). Catalysed by carboxymethylenebutenolidase: Pput_2906.
  4-Chlorocatechol => 3-Chloro-cis,cis-muconate. 4-Chlorocatechol + Oxygen <=> 3-Chloro-cis,cis-muconate (R04258, EC 1.13.11.1). Catalysed by catechol 1,2-dioxygenase: Pput_2549, Pput_2055.
  cis-4-Carboxymethylenebut-2-en-4-olide => 2-Maleylacetate. cis-4-Carboxymethylenebut-2-en-4-olide + H2O <=> 2-Maleylacetate (R03893, EC 3.1.1.45). Catalysed by carboxymethylenebutenolidase: Pput_2906.
  3-Chloro-cis,cis-muconate => Protoanemonin. 3-Chloro-cis,cis-muconate <=> Protoanemonin + Hydrochloric acid + CO2 (R05390, EC 5.5.1.1). Catalysed by muconate cycloisomerase: Pput_2053.
  Protoanemonin => cis-Acetylacrylate. Protoanemonin + H2O <=> cis-Acetylacrylate (R05510, EC 3.1.1.45). Catalysed by carboxymethylenebutenolidase: Pput_2906.
  Tetrachlorocatechol => Tetrachloro-cis,cis-muconate. Tetrachlorocatechol + Oxygen <=> Tetrachloro-cis,cis-muconate (R09134, EC 1.13.11.1). Catalysed by catechol 1,2-dioxygenase: Pput_2549, Pput_2055.
  2,3,5-Trichlorodienelactone => 2,3,5-Trichloromaleylacetate. 2,3,5-Trichlorodienelactone + H2O <=> 2,3,5-Trichloromaleylacetate (R09136, EC 3.1.1.45). Catalysed by carboxymethylenebutenolidase: Pput_2906.

Modules complete in this genome:
  Benzene/toluene degradation, benzene => catechol / toluene => 3-methylcatechol (M00547)
